Taurine and hypotaurine metabolism in Escherichia coli B354
Subsystem of AGORA2 Escherichia coli B354, a genome-scale metabolic model of Escherichia coli B354, version 2.01. It holds 3 reactions and 7 genes.

1. 3-Sulfoalanine Carboxy-Lyase, EC 4.1.1.15, 4.1.1.29
   L-cysteate(1-) + H+ → CO2 + Taurine  (cytosol)
   Genes: WP_000978649.1 or WP_001295380.1

2. L-arginine:taurine amidinotransferase
   L-arginine + Taurine ⇌ Ornithine + Taurocyamine  (cytosol)
   Genes: ECEG_RS16060 or ECEG_RS00295 or ECEG_RS08150 or ECEG_RS20100

3. Hypotaurine:NAD+ Oxidoreductase
   H2O + Hypotaurine + NAD+ ⇌ H+ + NADH + Taurine  (cytosol)
   Genes: WP_000160821.1

Genes: WP_000978649.1, WP_001295380.1, ECEG_RS16060, ECEG_RS00295, ECEG_RS08150, ECEG_RS20100, WP_000160821.1